One subsystem of model_Cauris2020 (icakin/Candidas), a genome-scale metabolic model of an organism or community that the file does not name: 31 reactions and 34 genes.

reaction | equation | compartment | EC | gene rule | PMID
Acetyl-CoA + H2O <=> CoA + Acetate | C00001 + C00024_Acetyl-CoA ⇌ C00033_Acetate + C00010_CoA | mitochondria | 3.1.2.1 | XP_085451777.1 or XP_085454314.1 | -
Acetaldehyde + NADP+ + H2O <=> Acetate + NADPH + H+ | C00001 + C00084_Acetaldehyde + C00006_NADP+ ⇌ C00005_NADPH + C00033_Acetate + C00080_H+ | mitochondria | 1.2.1.5 | - | -
ATP + Pyruvate + H+ + HCO3- <=> Orthophosphate + ADP + Oxaloacetate | C00002_ATP + C00080_H+ + C00288_HCO3- + C00022_Pyruvate ⇌ C00008_ADP + C00009_Orthophosphate + C00036_Oxaloacetate | mitochondria | 6.4.1.1 | XP_085451772.1 | -
NAD+ + (S)-Malate <=> NADH + Oxaloacetate + H+ | C00149_(S)-Malate + C00003_NAD+ ⇌ C00080_H+ + C00036_Oxaloacetate + C00004_NADH | mitochondria | 1.1.1.37 | XP_085453577.1 | -
Oxaloacetate => Pyruvate + CO2 | C00036_Oxaloacetate → C00011 + C00022_Pyruvate | mitochondria | 1.1.1.38 | XP_085452056.1 or XP_085454179.1 or XP_085454552.1 or XP_085454953.1 or XP_085454977.1 | -
2-(alpha-Hydroxyethyl)thiamine diphosphate + CO2 <=> Pyruvate + Thiamin diphosphate | C00022_Pyruvate + C00068_Thiamin diphosphate ⇌ C00011 + C05125_2-(alpha-Hydroxyethyl)thiamine diphosphate | mitochondria | 1.2.4.1 | XP_085451024.1 or XP_085451778.1 or XP_085452379.1 or XP_085453710.1 or XP_085454339.1 or XP_085455452.1 | -
ATP + Acetyl-CoA + H+ + HCO3- => Orthophosphate + ADP + Malonyl-CoA | C00002_ATP + C00080_H+ + C00288_HCO3- + C00024_Acetyl-CoA → C00008_ADP + C00083_Malonyl-CoA + C00009_Orthophosphate | mitochondria | 6.4.1.2 | XP_085453825.1 | -
NAD+ + (S)-Malate <=> NADH + Oxaloacetate + H+ | C00003_NAD+ + C00149_(S)-Malate ⇌ C00036_Oxaloacetate + C00004_NADH + C00080_H+ | cytoplasmic | 1.1.1.37, 1.1.1.299 | XP_085453577.1 | -
(R)-Lactaldehyde + NAD+ <=> Methylglyoxal + NADH + H+ | C00937_(R)-Lactaldehyde + C00003_NAD+ ⇌ C00004_NADH + C00080_H+ + C00546_Methylglyoxal | cytoplasmic | 1.1.1.78 | XP_085454179.1 or XP_085454552.1 or XP_085454953.1 or XP_085454977.1 | -
Acetaldehyde + NADP+ + H2O <=> Acetate + NADPH + H+ | C00084_Acetaldehyde + C00006_NADP+ + C00001 ⇌ C00005_NADPH + C00080_H+ + C00033_Acetate | cytoplasmic | 1.2.1.4 | - | -
Acetyl-CoA + H2O <=> CoA + Acetate | C00024_Acetyl-CoA + C00001 ⇌ C00010_CoA + C00033_Acetate | cytoplasmic | 3.1.2.1 | XP_085451777.1 or XP_085454314.1 | -
Acetyl adenylate + CoA <=> AMP + Acetyl-CoA | C05993_Acetyl adenylate + C00010_CoA ⇌ C00024_Acetyl-CoA + C00020_AMP | cytoplasmic | 6.2.1.1 | XP_085455048.1 or XP_085455661.1 | -
(R)-2-Hydroxybutane-1,2,4-tricarboxylate + CoA => Acetyl-CoA + H2O + 2-Oxoglutarate | C00024_Acetyl-CoA + C00026_2-Oxoglutarate + C00001 → C00010_CoA + C01251_(R)-2-Hydroxybutane-1,2,4-tricarboxylate | cytoplasmic | - | XP_085452856.1 or XP_085455391.1 | -
ATP + Acetyl-CoA + H+ + HCO3- => Orthophosphate + ADP + Malonyl-CoA | C00024_Acetyl-CoA + C00002_ATP + C00080_H+ + C00288_HCO3- → C00008_ADP + C00009_Orthophosphate + C00083_Malonyl-CoA | cytoplasmic | 6.4.1.2 | XP_085453825.1 | -
ADP + Phosphoenolpyruvate => ATP + Pyruvate | C00008_ADP + C00074_Phosphoenolpyruvate → C00002_ATP + C00022_Pyruvate | cytoplasmic | 2.7.1.40 | XP_085455301.1 | -
ATP + Acetate => Diphosphate + Acetyl adenylate | C00002_ATP + C00033_Acetate → C05993_Acetyl adenylate + C00013_Diphosphate | cytoplasmic | 6.2.1.1 | XP_085455048.1 or XP_085455661.1 | -
ATP + Oxaloacetate => ADP + Phosphoenolpyruvate + CO2 | C00036_Oxaloacetate + C00002_ATP → C00008_ADP + C00074_Phosphoenolpyruvate + C00011 | cytoplasmic | 5.1.1.24 | XP_085454378.1 | -
2-(alpha-Hydroxyethyl)thiamine diphosphate + CO2 <=> Pyruvate + Thiamin diphosphate | C00068_Thiamin diphosphate + C00022_Pyruvate ⇌ C05125_2-(alpha-Hydroxyethyl)thiamine diphosphate + C00011 | cytoplasmic | 4.1.1.1 | XP_085451024.1 or XP_085451778.1 or XP_085452379.1 or XP_085453710.1 or XP_085454339.1 or XP_085455452.1 | -
(R)-Lactate + 2 Ferricytochrome c <=> Pyruvate + 2 Ferrocytochrome c + 2 H+ | 2 C00125_Ferricytochrome c + C00256_(R)-Lactate ⇌ 2 C00126_Ferrocytochrome c + C00022_Pyruvate + 2 C00080_H+ | cytoplasmic | 1.1.2.3 | XP_085454209.1 or XP_085455224.1 | -
2 Acetyl-CoA => CoA + Acetoacetyl-CoA | 2 C00024_Acetyl-CoA → C00010_CoA + C00332_Acetoacetyl-CoA | cytoplasmic | 2.3.1.9, 2.3.1.16 | XP_085452799.1 or XP_085455399.1 | -
(R)-S-Lactoylglutathione <=> Glutathione + Methylglyoxal | C03451_(R)-S-Lactoylglutathione ⇌ C00051_Glutathione + C00546_Methylglyoxal | cytoplasmic | 3.5.1.33 | XP_085454273.1 | -
Oxaloacetate => Pyruvate + CO2 | C00036_Oxaloacetate → C00022_Pyruvate + C00011 | cytoplasmic | 1.1.1.40 | XP_085452056.1 or XP_085454179.1 or XP_085454552.1 or XP_085454953.1 or XP_085454977.1 | -
Acetaldehyde + NAD+ + H2O => Acetate + NADH + H+ | C00001 + C00003_NAD+ + C00084_Acetaldehyde → C00033_Acetate + C00080_H+ + C00004_NADH | mitochondria | 1.2.1.5, 1.2.1.3 | XP_085452122.1 or XP_085453865.1 or XP_085454779.1 | -
(S)-Malate <=> Fumarate + H2O | C00149_(S)-Malate ⇌ C00122_Fumarate + C00001 | cytoplasmic | 4.2.1.2 | XP_085452530.1 | -
(R)-S-Lactoylglutathione + H2O => Glutathione + (R)-Lactate | C03451_(R)-S-Lactoylglutathione + C00001 → C00051_Glutathione + C00256_(R)-Lactate | cytoplasmic | 3.1.2.6 | XP_085453499.1 | -
Acetaldehyde + NAD+ + H2O => Acetate + NADH + H+ | C00084_Acetaldehyde + C00003_NAD+ + C00001 → C00004_NADH + C00080_H+ + C00033_Acetate | cytoplasmic | 1.2.1.3 | XP_085452122.1 or XP_085453865.1 or XP_085454779.1 | -
H2O + Acetyl-CoA + Glyoxylate => CoA + (S)-Malate | C00048_Glyoxylate + C00001 + C00024_Acetyl-CoA → C00149_(S)-Malate + C00010_CoA | peroxisome | 2.3.3.9 | XP_085454620.1 | -
NAD+ + (S)-Malate <=> NADH + Oxaloacetate + H+ | C00003_NAD+ + C00149_(S)-Malate ⇌ C00036_Oxaloacetate + C00004_NADH + C00080_H+ | peroxisome | 1.1.1.37 | XP_085453577.1 | -
(S)-Malate + NAD+ => Pyruvate + CO2 + NADH + H+ | C00003_NAD+ + C00149_(S)-Malate → C00004_NADH + C00022_Pyruvate + C00080_H+ + C00011 | cytoplasmic | 1.1.1.39 | XP_085452056.1 | -
(S)-Malate + NAD+ => Pyruvate + CO2 + NADH + H+ | C00149_(S)-Malate + C00003_NAD+ → C00011 + C00080_H+ + C00022_Pyruvate + C00004_NADH | mitochondria | 1.1.1.38 | XP_085452056.1 | -
Acetyl-CoA + 3-Methyl-2-oxobutanoic acid + H2O => alpha-Isopropylmalate + CoA | C00001 + C00141_3-Methyl-2-oxobutanoic acid + C00024_Acetyl-CoA → C02504_alpha-Isopropylmalate + C00010_CoA | mitochondria | 2.3.3.13 | XP_085452598.1 | -

Genes: XP_085451777.1, XP_085454314.1, XP_085451772.1, XP_085453499.1, XP_085455048.1, XP_085455661.1, XP_085451024.1, XP_085451778.1, XP_085452379.1, XP_085453710.1, XP_085454339.1, XP_085455452.1, XP_085454378.1, XP_085452122.1, XP_085453865.1, XP_085454779.1, XP_085453577.1, XP_085452530.1, XP_085452856.1, XP_085455391.1, XP_085452056.1, XP_085454179.1, XP_085454552.1, XP_085454953.1, XP_085454977.1, XP_085454620.1, XP_085454273.1, XP_085453825.1, XP_085454209.1, XP_085455224.1, XP_085452799.1, XP_085455399.1, XP_085455301.1, XP_085452598.1

Subsystem: Pyruvate metabolism